Valine, leucine, and isoleucine metabolism in Agrobacterium tumefaciens str Cherry 2E 2 2
Subsystem of AGORA2 Agrobacterium tumefaciens str Cherry 2E 2 2, a genome-scale metabolic model of Agrobacterium tumefaciens str Cherry 2E 2 2, version 2.01. It holds 41 reactions and 37 genes.

1. (S)-2-methylbutanoyl-CoA:enzyme N6-(dihydrolipoyl)lysine S-(2-methylbutanoyl)transferase, EC 2.3.1.168
   2-methylbutanoyl-CoA(4-) + dihydrolipoamide <-> S-(2-Methylbutanoyl)-dihydrolipoamide + CoA  (cytosol)
   Genes: H009_RS24065

2. 3-methylbutanoyl-CoA:enzyme N6-(dihydrolipoyl)lysine, EC 2.3.1.168
   dihydrolipoamide + Isovaleryl-CoA <-> S-(2-Methylbutanoyl)-dihydrolipoamide + CoA  (cytosol)
   Genes: H009_RS24065

3. LPAMMBT2, EC 1.2.4.4
   2-Methyl-1-hydroxybutyl-TPP + lipoamide <-> S-(2-Methylbutanoyl)-dihydrolipoamide + Thiamine diphosphate  (cytosol)
   Genes: H009_RS24075 and H009_RS24070

4. Branched-chain alpha-keto acid dehydrogenase, E1 component, beta subunit (EC 1.2.4.4)
   3-methyl-2-oxobutanoate + H+ + Thiamine diphosphate -> 2-Methyl-1-hydroxypropyl-TPP + CO2  (cytosol)
   Genes: H009_RS24075 and H009_RS24070

5. LPAMMPT, EC 1.2.4.4
   2-Methyl-1-hydroxypropyl-TPP + lipoamide <-> S-(2-Methylpropanoyl)-dihydrolipoamide + Thiamine diphosphate  (cytosol)
   Genes: H009_RS24070 and H009_RS24075

6. 2-methylpropanoyl-coa[c]:enzyme N6-(dihydrolipoyl)lysine, EC 2.3.1.168
   dihydrolipoamide + isobutyryl-CoA(4-) <-> S-(2-Methylpropanoyl)-dihydrolipoamide + CoA  (cytosol)
   Genes: H009_RS24065

7. 3 methyl 2 oxopentanoate decarboxylase, EC 1.2.4.4
   3-methyl-2-oxopentanoate + H+ + Thiamine diphosphate -> 2-Methyl-1-hydroxybutyl-TPP + CO2  (cytosol)
   Genes: H009_RS24070 and H009_RS24075

8. 4-methyl-2-oxopentanoate decarboxylase, EC 1.2.4.4
   4-methyl-2-oxopentanoate + H+ + Thiamine diphosphate -> 3-Methyl-1-hydroxybutyl-TPP + CO2  (cytosol)
   Genes: H009_RS24075 and H009_RS24070

9. LPAMMBT, EC 1.2.4.4
   3-Methyl-1-hydroxybutyl-TPP + lipoamide <-> S-(3-Methylbutanoyl)-dihydrolipoamide + Thiamine diphosphate  (cytosol)
   Genes: H009_RS24075 and H009_RS24070

10. (S)-2-Aceto-2-hydroxybutanoate pyruvate-lyase (carboxylating), EC 2.2.1.6
   2-Oxobutanoate + Hydroxy ethyl Thiamin diphosphate <-> (S)-2-Aceto-2-hydroxybutanoate + Thiamine diphosphate  (cytosol)
   Genes: 1281779.3.2990_6.peg or 1281779.3.2991_7.peg

11. (S)-2-Aceto-2-hydroxybutanoate isomerase, EC 1.1.1.86, 5.4.99.3
   (S)-2-Aceto-2-hydroxybutanoate <-> (R)-3-Hydroxy-3-methyl-2-oxopentanoate  (cytosol)
   Genes: H009_RS14520

12. (R)-2,3-Dihydroxy-3-methylpentanoate:NADP+ oxidoreductase, EC 1.1.1.86
   (R)-2,3-Dihydroxy-3-methylpentanoate + NADP+ <-> (R)-3-Hydroxy-3-methyl-2-oxopentanoate + H+ + NADPH  (cytosol)
   Genes: H009_RS14520

13. ketol-acid reductoisomerase (2-Acetolactate), EC 1.1.1.86
   (S)-2-Aceto-2-hydroxybutanoate + H+ + NADPH <-> (R)-2,3-Dihydroxy-3-methylpentanoate + NADP+  (cytosol)
   Genes: 1281779.3.3008.peg

14. Dihydroxy-acid dehydratase (2,3-dihydroxy-3-methylpentanoate), EC 4.2.1.9
   (R)-2,3-Dihydroxy-3-methylpentanoate -> 3-methyl-2-oxopentanoate + H2O  (cytosol)
   Genes: 1281779.3.1663.peg or 1281779.3.4203.peg or 1281779.3.4868.peg

15. Isoleucine Transaminase, EC 2.6.1.42
   2-Oxoglutarate + L-isoleucine <-> 3-methyl-2-oxopentanoate + L-glutamate  (cytosol)
   Genes: 1281779.3.2860_18.peg

16. Leucine Transaminase, EC 2.6.1.42, 2.6.1.6, 2.6.1.67
   2-Oxoglutarate + L-leucine <-> 4-methyl-2-oxopentanoate + L-glutamate  (cytosol)
   Genes: 1281779.3.2860_18.peg

17. Valine Transaminase, EC 2.6.1.42, 2.6.1.6
   2-Oxoglutarate + L-valine <-> 3-methyl-2-oxobutanoate + L-glutamate  (cytosol)
   Genes: 1281779.3.2860_18.peg

18. 3-methyl-2-oxobutanoate synthase, EC 2.3.3.13, 4.1.3.12
   3-Carboxy-3-hydroxy-4-methylpentanoate + CoA + H+ <-> 3-methyl-2-oxobutanoate + Acetyl-CoA + H2O  (cytosol)
   Genes: 1281779.3.3721.peg

19. Valine-pyruvate aminotransferase, reversible, EC 2.6.1.66
   Pyruvate + L-valine <-> 3-methyl-2-oxobutanoate + L-alanine  (cytosol)
   Genes: 1281779.3.2068.peg

20. pyruvatethiamin diphosphate acetaldehydetransferase, EC 2.2.1.6
   H+ + Pyruvate + Thiamine diphosphate -> CO2 + Hydroxy ethyl Thiamin diphosphate  (cytosol)
   Genes: (H009_RS14435 and H009_RS14430) or H009_RS17860 or (H009_RS09630 and H009_RS09625)

21. 2-Acetolactate pyruvate-lyase (carboxylating), EC 2.2.1.6
   (S)-2-Acetolactate + Thiamine diphosphate <-> Hydroxy ethyl Thiamin diphosphate + Pyruvate  (cytosol)
   Genes: 1281779.3.2990_6.peg or 1281779.3.2991_7.peg

22. Lipoamide synthase, EC 1.2.4.1
   S-Acetyldihydrolipoamide + Thiamine diphosphate -> Hydroxy ethyl Thiamin diphosphate + lipoamide  (cytosol)
   Genes: H009_RS17860 or (H009_RS09625 and H009_RS09630)

23. 3-hydroxyisobutyryl-CoA hydrolase, EC 3.1.2.4
   (S)-3-Hydroxyisobutyryl-CoA + H2O -> 3-hydroxy-2-methylpropanoate + CoA + H+  (cytosol)
   Genes: H009_RS15330

24. 3 hydroxyisobutyrate dehydrogenase, EC 1.1.1.31
   3-hydroxy-2-methylpropanoate + NAD+ -> 2-methyl-3-oxopropanoate + H+ + NADH  (cytosol)
   Genes: (H009_RS13330 or H009_RS15030) or (H009_RS16425 or H009_RS21180)

25. methylmalonate-semialdehyde dehydrogenase, EC 1.2.1.27
   2-methyl-3-oxopropanoate + CoA + NAD+ -> CO2 + NADH + Propanoyl-CoA  (cytosol)
   Genes: H009_RS23005

26. (S)-2-methylbutanoyl-CoA:oxygen 2,3-oxidoreductase, EC 1.3.8.1
   2 2-methylbutanoyl-CoA(4-) + O2 -> 2 2-methylcrotonoyl-CoA(4-) + 2 H2O  (cytosol)
   Genes: H009_RS11765 or H009_RS24080

27. 3-Methylbutanoyl-CoA:(acceptor) 2,3-oxidoreductase, EC 1.3.8.4
   FAD + Isovaleryl-CoA <-> 3-methylbut-2-enoyl-CoA(4-) + FADH2  (cytosol)
   Genes: H009_RS24095

28. Methylcrotonyl-CoA carboxylase, EC 6.4.1.4
   3-methylbut-2-enoyl-CoA(4-) + ATP + Bicarbonate <-> trans-3-methylglutaconyl-CoA(5-) + ADP + H+ + phosphate  (cytosol)
   Genes: H009_RS24105 or (H009_RS24100 and unknown gene)

29. (S)-3-Hydroxy-3-methylglutaryl-CoA hydro-lyase, EC 4.2.1.18
   Hydroxymethylglutaryl-CoA <-> trans-3-methylglutaconyl-CoA(5-) + H2O  (cytosol)
   Genes: H009_RS24115

30. acyl-CoA dehydrogenase (Isobutiryl-CoA), EC 1.3.8.1
   2 isobutyryl-CoA(4-) + O2 -> 2 2-Methylprop-2-enoyl-CoA + 2 H2O  (cytosol)
   Genes: H009_RS11765 or H009_RS24080

31. dihydroxy-acid dehydratase (2,3-dihydroxy-3-methylbutanoate), EC 4.2.1.9
   (R)-2,3-Dihydroxy-3-methylbutanoate -> 3-methyl-2-oxobutanoate + H2O  (cytosol)
   Genes: 1281779.3.1663.peg or 1281779.3.4203.peg or 1281779.3.4868.peg

32. (2R,3S)-3-methylmalate:NAD+ oxidoreductase
   D-erythro-3-Methylmalate + NAD+ -> 2-Oxobutanoate + CO2 + NADH  (cytosol)
   Genes: 1281779.3.887.peg

33. 3-isopropylmalate dehydrogenase (EC 1.1.1.85)
   3-Carboxy-2-hydroxy-4-methylpentanoate + NAD+ <-> 3-Carboxy-4-methyl-2-oxopentanoate + H+ + NADH  (cytosol)
   Genes: 1281779.3.887.peg

34. 2-Oxo-4-methyl-3-carboxypentanoate decarboxylation, EC 1.1.1.85
   3-Carboxy-4-methyl-2-oxopentanoate + H+ -> 4-methyl-2-oxopentanoate + CO2  (cytosol)

35. 3-isopropylmalate dehydratase, EC 4.2.1.33
   3-Carboxy-2-hydroxy-4-methylpentanoate <-> 2-Isopropylmaleate + H2O  (cytosol)
   Genes: 1281779.3.889_16.peg or 1281779.3.970_15.peg

36. 2-isopropylmalate hydratase, EC 4.2.1.33
   2-Isopropylmaleate + H2O <-> 3-Carboxy-3-hydroxy-4-methylpentanoate  (cytosol)
   Genes: 1281779.3.889_16.peg or 1281779.3.970_15.peg

37. ketol-acid reductoisomerase (2,3-dihydroxy-3-methylbutanoate), EC 1.1.1.86
   (R)-2,3-Dihydroxy-3-methylbutanoate + NADP+ <-> (S)-2-Acetolactate + H+ + NADPH  (cytosol)
   Genes: 1281779.3.3008.peg

38. (S)-2-Acetolactate isomerase, EC 5.4.99.3, 1.1.1.86
   (S)-2-Acetolactate <-> 2-Oxo-3-hydroxyisovalerate  (cytosol)
   Genes: 1281779.3.3008.peg

39. ketol-acid reductoisomerase (2,3-dihydroxy-3-methylbutanoate), EC 1.1.1.86
   (R)-2,3-Dihydroxy-3-methylbutanoate + NADP+ <-> 2-Oxo-3-hydroxyisovalerate + H+ + NADPH  (cytosol)
   Genes: 1281779.3.3008.peg

40. 2-Methylacetyl-CoA thiolase, EC 2.3.1.16
   2-methylacetoacetyl-CoA(4-) + CoA -> Acetyl-CoA + Propanoyl-CoA  (cytosol)
   Genes: H009_RS21175 or H009_RS04730 or H009_RS24085 or H009_RS16430

41. methylmalonate-semialdehyde dehydrogenase (malonic semialdehyde), EC 1.2.1.27
   CoA + 3-oxopropanoate + NAD+ -> Acetyl-CoA + CO2 + NADH  (cytosol)
   Genes: H009_RS23005

Genes: H009_RS14520, H009_RS24065, H009_RS15330, H009_RS24075, H009_RS24070, 1281779.3.3721.peg, 1281779.3.2990_6.peg, 1281779.3.2991_7.peg, H009_RS14435, H009_RS14430, H009_RS17860, H009_RS09630, H009_RS09625, H009_RS11765, H009_RS24080, H009_RS24095, 1281779.3.3008.peg, 1281779.3.1663.peg, 1281779.3.4203.peg, 1281779.3.4868.peg, H009_RS13330, H009_RS15030, H009_RS16425, H009_RS21180, 1281779.3.2860_18.peg, 1281779.3.887.peg, 1281779.3.889_16.peg, 1281779.3.970_15.peg, H009_RS21175, H009_RS04730, H009_RS24085, H009_RS16430, H009_RS24105, H009_RS24100, H009_RS24115, H009_RS23005, 1281779.3.2068.peg